Tyrosine metabolism in Escherichia coli P0298942 7
Subsystem of AGORA2 Escherichia coli P0298942 7, a genome-scale metabolic model of Escherichia coli P0298942 7, version 2.01. It holds 16 reactions and 16 genes.

- 3-Hydroxyphenylacetate + H+ + NADH + O2 → (3,4-dihydroxyphenyl)acetate + H2O + NAD+ in the cytosol. 3-Hydroxyphenylacetate,NADH:oxygen oxidoreductase (3-hydroxylating) (EC 1.14.13.3), encoded by ECP02989427_RS23535. MetaNetX MNXR15304.
- (3,4-dihydroxyphenyl)acetate + O2 → 5-Carboxymethyl-2-hydroxymuconate semialdehyde + H+ in the cytosol. 3,4-dihydroxyphenylacetate 2,3-dioxygenase (EC 1.13.11.15), encoded by ECP02989427_RS23565. MetaNetX MNXR56777.
- 5-Carboxymethyl-2-hydroxymuconate semialdehyde + H2O + NAD+ → 5-Carboxymethyl-2-hydroxymuconate + 2 H+ + NADH in the cytosol. 4 carboxy 2 hydroxymuconate 6 semialdehyde dehydrogenase (EC 1.1.1.312), encoded by ECP02989427_RS23570. MetaNetX MNXR56603.
- 5-Carboxymethyl-2-hydroxymuconate ⇌ 5-Carboxy-2-oxohept-3-enedioate in the cytosol. 5 carboxymethyl 2 hydroxymuconate delta isomerase (EC 5.3.3.10), encoded by ECP02989427_RS23560. MetaNetX MNXR81415.
- 5-Carboxy-2-oxohept-3-enedioate + H+ → 2-Hydroxyhepta-2-4-dienedioate + CO2 in the cytosol. 5 carboxy 2 oxohept 3 enedioate decarboxylation (EC 4.1.1.68), encoded by ECP02989427_RS23575. MetaNetX MNXR85217.
- 2-Hydroxyhepta-2-4-dienedioate ⇌ 2-Oxohept-3-ene-1,7-dioate in the cytosol. 2-hydroxyhepta-2,4-diene-1,7-dioate isomerase (EC 4.1.1.68), encoded by ECP02989427_RS23575. MetaNetX MNXR85184.
- 2-Oxohept-3-ene-1,7-dioate + H2O → 2,4-Dihydroxyhept-2-enedioate in the cytosol. 2-oxo-hept-3-ene-1,7-dioate hydratase (EC 4.2.1.-), encoded by ECP02989427_RS23555. MetaNetX MNXR83522.
- 2,4-Dihydroxyhept-2-enedioate → Pyruvate + Succinic semialdehyde in the cytosol. 2,4-dihydroxyhept-2-ene-1,7-dioic acid aldolase (EC 4.1.2.52), encoded by ECP02989427_RS23550. MetaNetX MNXR59271.
- 4-hydroxyphenylacetate + H+ + NADH + O2 → (3,4-dihydroxyphenyl)acetate + H2O + NAD+ in the cytosol. 4-hydroxyphenylacetate,nadh[c]:oxygen oxidoreductase (3-hydroxylating) (EC 1.14.13.3), encoded by ECP02989427_RS23535. MetaNetX MNXR72011.
- L-Arogenate + NAD+ ⇌ CO2 + NADH + L-tyrosine in the cytosol. Arogenate dehydrogenase (NAD+) (EC 1.3.1.43), encoded by 1116144.3.2751_10_23.peg. MetaNetX MNXR7251.
- S-Adenosyl-L-methionine + NADPH + L-tyrosine ⇌ 5-Deoxyadenosine + H+ + Iminoglycine + L-methionine + NADP+ + p-Cresol in the cytosol. 2-iminoacetate synthase, encoded by 1116144.3.4229.peg.
- 2-Oxoglutarate + L-tyrosine ⇌ 3-(4-hydroxyphenyl)pyruvate + L-glutamate in the cytosol. Tyrosine Transaminase (EC 2.6.1.1, 2.6.1.5, 2.6.1.57, 2.6.1.9), encoded by 1116144.3.1022_21.peg or 1116144.3.2170_20.peg or 1116144.3.4304_16.peg or 1116144.3.4658_21.peg. KEGG R00734; MetaNetX MNXR105000.
- 3-(4-hydroxyphenyl)pyruvate + O2 → CO2 + homogentisate in the cytosol. 4-Hydroxyphenylpyruvate:Oxygen Oxidoreductase (EC 1.13.11.27), encoded by ECP02989427_RS22605. Rhea 16192; KEGG R02521; MetaNetX MNXR94843.
- NAD+ + Prephenate → 3-(4-hydroxyphenyl)pyruvate + CO2 + NADH in the cytosol. prephenate dehydrogenase (EC 1.3.1.12), encoded by 1116144.3.2751_10_23.peg. MetaNetX MNXR4402.
- NADP+ + Prephenate → 3-(4-hydroxyphenyl)pyruvate + CO2 + NADPH in the cytosol. PrephenateNADP+ oxidoreductase(decarboxylating) (EC 1.3.1.13), encoded by ECP02989427_RS13935. MetaNetX MNXR4403.
- H2O + O2 + Tyramine → (4-hydroxyphenyl)acetaldehyde + Hydrogen peroxide + Ammonium in the cytosol. Tyramine:Oxygen Oxidoreductase (Deaminating) (Flavin-Containing) (Cytosol) (EC 1.4.3.21, 1.4.3.4, 1.4.9.2, 1.4.99.4), encoded by ECP02989427_RS07715. KEGG R02382; MetaNetX MNXR104996.